EMBL GEMs Geodermatophilus obscurus DSM 43161: Arginine and proline metabolism
Organism: Geodermatophilus obscurus DSM 43161
26 reactions and 28 genes.
The model file names no subsystems; reactions are grouped by the subsystem or pathway that their identifiers have in BiGG, VMH, KEGG or MetaCyc, so a group may be only a fragment of its pathway.

- N2-Acetyl-L-ornithine + H2O -> Acetate + Ornithine in the cytosol. Acetylornithine deacetylase (EC 3.5.1.16), encoded by WP_075011863.1 or WP_075013964.1.
- Carbamoyl phosphate + Ornithine <-> L-Citrulline + H+ + Phosphate in the cytosol. Ornithine carbamoyltransferase (EC 2.1.3.3), encoded by WP_075015327.1.
- L-Aspartate + ATP + L-Citrulline -> AMP + N(omega)-(L-Arginino)succinate + H+ + Diphosphate in the cytosol. Argininosuccinate synthase (EC 6.3.4.5), encoded by WP_075011558.1.
- N(omega)-(L-Arginino)succinate <-> L-Arginine + Fumarate in the cytosol. Argininosuccinate lyase (EC 4.3.2.1), encoded by WP_075011558.1 or WP_075015325.1.
- Ornithine -> Ammonium + L-Proline in the cytosol. Ornithine cyclodeaminase (EC 4.3.1.12), encoded by WP_075012491.1 or WP_075015278.1.
- FAD + L-Proline -> 1-Pyrroline-5-carboxylate + FADH2 + H+ in the cytosol. Proline dehydrogenase (EC 1.5.99.8), encoded by WP_075011996.1 or WP_083427538.1.
- 1-Pyrroline-5-carboxylate + 2 H2O + NAD+ -> L-Glutamate + H+ + NADH in the cytosol. 1-pyrroline-5-carboxylate dehydrogenase (EC 1.5.1.12), encoded by WP_075011996.1 or WP_075015282.1.
- Acetyl-CoA + L-Glutamate -> N-Acetyl-L-glutamate + CoA + H+ in the cytosol. N-acetylglutamate synthase (EC 2.3.1.1), encoded by WP_075015329.1.
- N-Acetyl-L-glutamate + ATP -> N-Acetyl-L-glutamyl 5-phosphate + ADP in the cytosol. Acetylglutamate kinase (EC 2.7.2.8), encoded by WP_075015497.1.
- N-Acetyl-L-glutamate 5-semialdehyde + NADP+ + Phosphate <-> N-Acetyl-L-glutamyl 5-phosphate + H+ + NADPH in the cytosol. N-acetyl-g-glutamyl-phosphate reductase (EC 1.2.1.38), encoded by WP_075015330.1.
- N2-Acetyl-L-ornithine + 2-Oxoglutarate <-> N-Acetyl-L-glutamate 5-semialdehyde + L-Glutamate in the cytosol. Acetylornithine transaminase (EC 2.6.1.11), encoded by WP_075015328.1.
- N-Acetyl-L-glutamate 5-semialdehyde + H2O -> Acetate + L-Glutamate 5-semialdehyde in the cytosol. N-acetylornithine deacetylase, encoded by WP_075011863.1.
- L-Glutamate 5-semialdehyde -> 1-Pyrroline-5-carboxylate + H+ + H2O in the cytosol. L-glutamate 5-semialdehyde dehydratase (spontaneous), spontaneous (no gene).
- 1-Pyrroline-5-carboxylate + 2 H+ + NADPH -> NADP+ + L-Proline in the cytosol. Pyrroline-5-carboxylate reductase (EC 1.5.1.2), encoded by WP_075013241.1.
- 1-Pyrroline-5-carboxylate + 2 H+ + NADH -> NAD+ + L-Proline in the cytosol. Pyrroline-5-carboxylate reductase(nadh) (EC 1.5.99.8), encoded by WP_075013241.1.
- ATP + L-Glutamate -> ADP + L-Glutamate 5-phosphate in the cytosol. Glutamate 5-kinase (EC 2.7.2.11), encoded by WP_075015128.1.
- L-Glutamate 5-phosphate + H+ + NADPH -> L-Glutamate 5-semialdehyde + NADP+ + Phosphate in the cytosol. Glutamate-5-semialdehyde dehydrogenase (EC 1.2.1.41), encoded by WP_083427516.1.
- L-Glutamate 5-phosphate + H+ + NADH -> L-Glutamate 5-semialdehyde + NAD+ + Phosphate in the cytosol. Glutamate 5 semialdehyde dehydrogenase (EC 1.2.1.41), encoded by WP_083427516.1.
- Agmatine + H2O -> Putrescine + Urea in the cytosol. Agmatinase (EC 3.5.3.11), encoded by WP_075015410.1.
- 2-Oxoglutarate + Putrescine -> 4-Aminobutanal + L-Glutamate in the cytosol. Putrescine Transaminase (EC 2.6.1.82), no gene assigned.
- 4-Aminobutanal + H2O + NAD+ -> 4-Aminobutanoate + 2 H+ + NADH in the cytosol. Aminobutyraldehyde dehydrogenase (EC 1.2.1.3), encoded by WP_075013522.1 or WP_075015420.1.
- 4-Aminobutanoate + 2-Oxoglutarate -> L-Glutamate + Succinic semialdehyde in the cytosol. 4-aminobutyrate transaminase (EC 2.6.1.19), encoded by WP_075015415.1.
- H2O + NAD+ + Succinic semialdehyde -> 2 H+ + NADH + Succinate in the cytosol. Succinate-semialdehyde dehydrogenase (NAD) (EC 1.2.1.24), encoded by WP_075014448.1 or WP_075015522.1 or WP_083427442.1 or (WP_075011618.1 and WP_083427442.1).
- H2O + NADP+ + Succinic semialdehyde -> 2 H+ + NADPH + Succinate in the cytosol. Succinate-semialdehyde dehydrogenase (NADP) (EC 1.2.1.79), encoded by WP_075011618.1 or WP_075014448.1 or WP_075015522.1 or WP_083427442.1 or (WP_075011618.1 and WP_083427442.1).
- H2O + L-Prolinylglycine -> Glycine + L-Proline in the cytosol. Aminopeptidase (pro-gly), encoded by WP_075012400.1.
- 2 ATP + L-Glutamine + H2O + Bicarbonate -> 2 ADP + Carbamoyl phosphate + L-Glutamate + 2 H+ + Phosphate in the cytosol. Carbamoyl-phosphate synthase (glutamine-hydrolysing) (EC 6.3.5.5), encoded by WP_075015389.1 or WP_075015390.1.

Genes: WP_075015415.1, WP_075013522.1, WP_075015420.1, WP_075015497.1, WP_075015329.1, WP_075011863.1, WP_075013964.1, WP_075015328.1, WP_075015410.1, WP_075015330.1, WP_075012400.1, WP_075011558.1, WP_075015325.1, WP_075015389.1, WP_075015390.1, WP_083427516.1, WP_075015128.1, WP_075015327.1, WP_075012491.1, WP_075015278.1, WP_075011996.1, WP_075015282.1, WP_075013241.1, WP_083427538.1, WP_075014448.1, WP_075015522.1, WP_083427442.1, WP_075011618.1